One subsystem of EMBL GEMs Campylobacter hyointestinalis subsp hyointestinalis LMG 9260, a genome-scale metabolic model of Campylobacter hyointestinalis subsp hyointestinalis LMG 9260: 4 reactions and 1 gene.
The model file names no subsystems; reactions are grouped by the subsystem or pathway that their identifiers have in BiGG, VMH, KEGG or MetaCyc, so a group may be only a fragment of its pathway.

1. 4 hydroxyphenylacetate 3 monooxygenase FADH2, EC 1.14.14.9
   FADH2 + O2 + 4-Hydroxyphenylacetate → FAD + H2O + 3-4-Dihydroxyphenylacetate  (cytosol)

2. 3 4 dihydroxyphenylacetate 2 3 dioxygenase, EC 1.13.11.15
   O2 + 3-4-Dihydroxyphenylacetate → H+ + 2-Hydroxy-5-carboxymethylmuconate-Semialdehyde  (cytosol)

3. 4 carboxy 2 hydroxymuconate 6 semialdehyde dehydrogenase, EC 1.2.1.60
   H2O + NAD+ + 2-Hydroxy-5-carboxymethylmuconate-Semialdehyde → 2 H+ + NADH + 5-Carboxymethyl-2-hydroxymuconate  (cytosol)

4. 5 carboxy 2 oxohept 3 enedioate decarboxylation
   H+ + 5-Carboxy-2-oxohept-3-enedioate → CO2 + 2-Hydroxyhepta-2-4-dienedioate  (cytosol)
   Genes: WP_059425312.1

Subsystem: 4 hydroxyphenylacetate catabolism